D-arabinose degradation I in an organism or community that the file does not name
Subsystem of bsubtilis (hollowjellyfish0405/GEM-Analysis-gapseq-AlphaGEM-Zebrafish), a genome-scale metabolic model of an organism or community that the file does not name. It holds 3 reactions and 10 genes.

1. glycolaldehyde:NAD+ oxidoreductase, EC 1.2.1.21
   H2O + NAD + Glycolaldehyde ⇌ 2 H+ + NADH + Glycolate  (cytosol)
   Genes: sp_O06478_O06478 or sp_O34660_O34660 or sp_P39634_P39634 or sp_P42236_P42236 or sp_P42412_P42412 or sp_P71016_P71016 or sp_P94358_P94358 or sp_P94391_P94391 or sp_P94428_P94428

2. (S)-lactaldehyde:NAD+ oxidoreductase, EC 1.2.1.21
   H2O + NAD + L-Lactaldehyde → 2 H+ + NADH + L-Lactate  (cytosol)
   Genes: sp_O06478_O06478 or sp_O34660_O34660 or sp_P39634_P39634 or sp_P42236_P42236 or sp_P42412_P42412 or sp_P71016_P71016 or sp_P94358_P94358 or sp_P94391_P94391 or sp_P94428_P94428

3. ATP:L-fuculose 1-phosphotransferase, EC 2.7.1.51
   ATP + L-Fuculose → H+ + ADP + L-Fuculose1-phosphate  (cytosol)
   Genes: sp_O05262_O05262